AGORA2 Helicobacter pylori NAK7: Lipopolysaccharide biosynthesis
Organism: Helicobacter pylori NAK7
31 reactions and 20 genes.
Reactions are grouped by the subsystem they have in other AGORA2 strains.

1. 3-deoxy-D-manno-octulosonic-acid 8-phosphate synthease, reversible (KDOPSr), EC 2.5.1.55
   D-Arabinose 5-phosphate + H2O + Phosphoenolpyruvate <=> 3-Deoxy-D-manno-octulosonate 8-phosphate + phosphate  (cytoplasm)
   Genes: H047_RS0102435

2. 3-deoxy-manno-octulosonate-8-phosphatase (KDOPP), EC 3.1.3.45
   H2O + 3-Deoxy-D-manno-octulosonate 8-phosphate => 3-Deoxy-D-manno-2-octulosonate + phosphate  (cytoplasm)
   Genes: WP_024112053.1 or H047_RS0102335

3. 3-deoxy-manno-octulosonate cytidylyltransferase (KDOCT2), EC 2.7.7.38
   CTP + 3-Deoxy-D-manno-2-octulosonate => CMP-3-deoxy-D-manno-octulosonate + Diphosphate  (cytoplasm)
   Genes: H047_RS0102505 or H047_RS0106390 or WP_024112654.1

4. 3-deoxy-D-manno-octulosonic acid transferase (CDOSKT), EC 2.4.99.13
   CMP-3-deoxy-D-manno-octulosonate + KDO-lipid IV(A) <=> CMP + H+ + KDO(2)-lipid IV(A)  (cytoplasm)

5. Endotoxin Synthesis (lauroyl transferase) (EDTXS1), EC 2.3.1.-
   Dodecanoyl-ACP (n-C12:0ACP) + KDO(2)-lipid IV(A) => acyl carrier protein + KDO(2)-lipid IV(A) with laurate  (cytoplasm)
   Genes: H047_RS0102760

6. Endotoxin Synthesis (myristoyl transferase) (EDTXS2), EC 2.3.1.-
   KDO(2)-lipid IV(A) with laurate + Myristoyl-ACP (n-C14:0ACP) => acyl carrier protein + KDO(2)-lipid (A)  (cytoplasm)

7. heptosyltransferase I (LPS core synthesis) (HEPT1), EC 2.4.1.-
   ADP-L-glycero-D-manno-heptose + KDO(2)-lipid (A) => ADP + H+ + heptosyl-kdo2-lipidA  (cytoplasm)
   Genes: H047_RS0102755 or WP_024112117.1

8. heptosyltransferase II (LPS core synthesis) (HEPT2), EC 2.4.1.-
   ADP-L-glycero-D-manno-heptose + heptosyl-kdo2-lipidA => ADP + H+ + heptosyl-heptosyl-kdo2-lipidA  (cytoplasm)
   Genes: H047_RS0101210 or H047_RS0107910

9. LPS heptose kinase I (LPS core synthesis) (HEPK1), EC 2.7.1.166
   ATP + heptosyl-heptosyl-kdo2-lipidA => ADP + H+ + phospho-heptosyl-heptosyl-kdo2-lipidA  (cytoplasm)

10. heptosyltransferase III (LPS core synthesis) (HEPT3), EC 2.4.1.-
   ADP-L-glycero-D-manno-heptose + phospho-heptosyl-heptosyl-kdo2-lipidA => ADP + H+ + heptosyl-phospho-heptosyl-heptosyl-kdo2-lipidA  (cytoplasm)

11. LPS heptose kinase II (LPS core synthesis) (HEPK2), EC 2.7.1.167
   ATP + heptosyl-phospho-heptosyl-heptosyl-kdo2-lipidA => ADP + H+ + phospho-heptosyl-phospho-heptosyl-heptosyl-kdo2-lipidA  (cytoplasm)

12. 3-deoxy-D-manno-octulosonic acid transferase III (LPS core biosynthesis) (MOAT3C), EC 2.4.99.12
   CMP-3-deoxy-D-manno-octulosonate + phospho-heptosyl-phospho-heptosyl-heptosyl-kdo2-lipidA => CMP + H+ + kdo-phospho-heptosyl-phospho-heptosyl-heptosyl-kdo2-lipidA  (cytoplasm)

13. rhamnosyltransferase I (LPS core biosynthesis) (RHAT1), EC 2.4.1.-
   dTDP-L-rhamnose + kdo-phospho-heptosyl-phospho-heptosyl-heptosyl-kdo2-lipidA => dTDP + H+ + inner core oligosaccharide lipid A (E coli)  (cytoplasm)

14. glucosyltransferase I (LPS core synthesis) (GLCTR1), EC 2.4.1.-
   inner core oligosaccharide lipid A (E coli) + UDPglucose => glucosyl-inner core oligosaccharide lipid A + H+ + UDP  (cytoplasm)

15. galactosyltransferase I (LPS core synthesis) (GALT1), EC 2.4.1.-
   glucosyl-inner core oligosaccharide lipid A + UDPglucose => galactosyl-glucosyl-inner core oligosaccharide lipid A + H+ + UDP  (cytoplasm)

16. glucosyltransferase II (LPS core synthesis) (GLCTR2), EC 2.4.1.-
   galactosyl-glucosyl-inner core oligosaccharide lipid A + UDPglucose => glucosyl-galactosyl-glucosyl-inner core oligosaccharide lipid A + H+ + UDP  (cytoplasm)

17. glucosyltransferase III (LPS core synthesis) (GLCTR3), EC 2.4.1.-
   glucosyl-galactosyl-glucosyl-inner core oligosaccharide lipid A + UDPglucose => glucosyl-glucosyl-galactosyl-glucosyl-inner core oligosaccharide lipid A + H+ + UDP  (cytoplasm)

18. heptosyltransferase IV (LPS core synthesis) (HEPT4), EC 2.4.1.56
   ADP-L-glycero-D-manno-heptose + glucosyl-glucosyl-galactosyl-glucosyl-inner core oligosaccharide lipid A => ADP + core oligosaccharide lipid A + H+  (cytoplasm)

19. 3-deoxy-D-manno-octulosonic acid transferase (MOAT), EC 2.4.99.12
   CMP-3-deoxy-D-manno-octulosonate + 2,3,23-Tetrakis(beta-hydroxymyristoyl)-D-glucosaminyl-1,6-beta-D-glucosamine 1,4-bisphosphate => CMP + H+ + KDO-lipid IV(A)  (cytoplasm)

20. 3-Deoxy-D-manno-octulosonate synthase (KDOS), EC 4.1.2.23
   D-Arabinose + Pyruvate => 3-Deoxy-D-manno-2-octulosonate  (cytoplasm)

21. sedoheptulose 7-phosphate isomerase (reversible) (S7PIr), EC 5.3.1.-
   Sedoheptulose 7-phosphate <=> D-Glycero-D-manno-heptose 7-phosphate  (cytoplasm)

22. D-glycero-D-manno-heptose 7-phosphate kinase (GMHEPK), EC 2.7.1.167, 2.7.7.70
   ATP + D-Glycero-D-manno-heptose 7-phosphate => ADP + D-Glycero-D-manno-heptose 1,7-bisphosphate + H+  (cytoplasm)

23. D-glycero-D-manno-heptose 1,7-bisphosphate phosphatase (GMHEPPA), EC 3.1.3.82, 3.1.3.83
   D-Glycero-D-manno-heptose 1,7-bisphosphate + H2O => D-Glycero-D-manno-heptose 1-phosphate + phosphate  (cytoplasm)
   Genes: H047_RS0104300

24. D-glycero-D-manno-hepose 1-phosphate adenyltransferase (GMHEPAT), EC 2.7.1.167, 2.7.7.70
   ATP + D-Glycero-D-manno-heptose 1-phosphate + H+ => ADP-D-glycero-D-manno-heptose + Diphosphate  (cytoplasm)

25. ADP-D-glycero-D-manno-heptose epimerase (AGMHE), EC 5.1.3.20
   ADP-D-glycero-D-manno-heptose => ADP-L-glycero-D-manno-heptose  (cytoplasm)
   Genes: H047_RS0104295

26. dTDP-4-dehydrorhamnose reductase, reversible (TDPDRRr), EC 1.1.1.133
   dTDP-4-dehydro-6-deoxy-L-mannose(2-) + H+ + NADPH <=> dTDP-L-rhamnose + NADP+  (cytoplasm)

27. UDP-3-O-acetylglucosamine deacetylase (UHGADA), EC 3.5.1.108
   H2O + UDP-3-O-(3-hydroxytetradecanoyl)-N-acetylglucosamine => Acetate + UDP-3-O-(3-hydroxytetradecanoyl)-D-glucosamine  (cytoplasm)
   Genes: WP_024111777.1 or H047_RS0100380

28. UDP-3-O-(3-hydroxymyristoyl)glucosamine acyltransferase (U23GAAT), EC 2.3.1.191
   (R)-3-Hydroxytetradecanoyl-[acyl-carrier protein] + UDP-3-O-(3-hydroxytetradecanoyl)-D-glucosamine => acyl carrier protein + H+ + UDP-2,3-bis(3-hydroxytetradecanoyl)glucosamine  (cytoplasm)
   Genes: H047_RS0103540

29. Lipid A disaccaride synthase (LPADSS), EC 2.4.1.182
   2,3-Bis(3-hydroxytetradecanoyl)-beta-D-glucosaminyl 1-phosphate + UDP-2,3-bis(3-hydroxytetradecanoyl)glucosamine => H+ + Lipid A Disaccharide + UDP  (cytoplasm)
   Genes: WP_024112365.1 or H047_RS0104335

30. Tetraacyldisaccharide 4kinase (TDSK), EC 2.7.1.130
   ATP + Lipid A Disaccharide => ADP + H+ + 2,3,23-Tetrakis(beta-hydroxymyristoyl)-D-glucosaminyl-1,6-beta-D-glucosamine 1,4-bisphosphate  (cytoplasm)
   Genes: WP_024112158.1 or H047_RS0103005

31. UDP-sugar hydrolase (USHD), EC 3.6.1.45
   H2O + UDP-2,3-bis(3-hydroxytetradecanoyl)glucosamine => 2 H+ + 2,3-Bis(3-hydroxytetradecanoyl)-beta-D-glucosaminyl 1-phosphate + UMP  (cytoplasm)

Genes: H047_RS0104295, H047_RS0102760, H047_RS0104300, H047_RS0102755, WP_024112117.1, H047_RS0101210, H047_RS0107910, H047_RS0102505, H047_RS0106390, WP_024112654.1, WP_024112053.1, H047_RS0102335, H047_RS0102435, WP_024112365.1, H047_RS0104335, WP_024112158.1, H047_RS0103005, H047_RS0103540, WP_024111777.1, H047_RS0100380